Lysine metabolism in Escherichia coli KTE6
Subsystem of AGORA2 Escherichia coli KTE6, a genome-scale metabolic model of Escherichia coli KTE6, version 2.01. It holds 21 reactions and 26 genes.

1. Lysine biosynthesis AAA pathway 2/AcetylCoA to Lysine (ACCOALYS2)
   N2-Acetyl-L-aminoadipyl-delta-phosphate + NADPH => N2-Acetyl-L-aminoadipate semialdehyde + NADP+ + phosphate  (cytosol)
   Genes: WCG_RS19235 or WP_001289165.1 or WP_000799949.1

2. N2-(D-1-carboxylethyl)-L-lysine:NADP+ oxidoreductase (L-lysine-forming) (CELYSOR)
   H2O + Lysopine + NADP+ <=> H+ + L-lysine + NADPH + Pyruvate  (cytosol)
   Genes: WCG_RS11965 or WP_001295822.1

3. Lysine 2,3-aminomutase (EC 5.4.3.2) (LYSAM)
   L-lysine <=> (3S)-3,6-Diaminohexanoate  (cytosol)
   Genes: WCG_RS15140

4. lysine decarboxylase (LYSDC), EC 4.1.1.18
   H+ + L-lysine => 1,5-Diaminopentane + CO2  (cytosol)
   Genes: (WP_001295380.1 or WP_000978629.1) or WCG_RS15215 or WCG_RS12915

5. Cadaverine aminotranferase (DAPAT)
   1,5-Diaminopentane + 2-Oxoglutarate => L-glutamate + H2O + H+ + Piperideine  (cytosol)

6. 5-aminopentanoate:2-oxoglutarate aminotransferase (APTNAT), EC 2.6.1.48
   5-Aminopentanoate + 2-Oxoglutarate <=> L-glutamate + 5-Oxopentanoate  (cytosol)

7. succinyldiaminopimelate transaminase (SDPTA), EC 2.6.1.17
   2-Oxoglutarate + N-Succinyl-LL-2,6-diaminoheptanedioate <=> L-glutamate + N-Succinyl-2-L-amino-6-oxoheptanedioate  (cytosol)
   Genes: 1169327.3.1036_8.peg

8. glutarate-semialdehyde:NAD+ oxidoreductase (OXPTNDH), EC 1.2.1.20
   H2O + NAD+ + 5-Oxopentanoate <=> Glutarate + 2 H+ + NADH  (cytosol)

9. glutaryl-CoA synthetase (GLCOAS), EC 6.2.1.6
   ATP + CoA + Glutarate => ADP + glutaryl-CoA(5-) + phosphate  (cytosol)

10. Piperideine dehydrogenase (PPRDNDH), EC 1.5.1
   2 H2O + NAD+ + Piperideine => 5-Aminopentanoate + H+ + NADH  (cytosol)

11. Lysine racemase (LYSR)
   L-lysine <=> D-lysine  (cytosol)
   Genes: WCG_RS16805 or WCG_RS01305

12. D-2,6-Diaminohexanoic acid 5,6-aminomutase (DAHAM)
   D-lysine <=> 2,5-Diaminohexanoate  (cytosol)
   Genes: WP_000045296.1

13. 4-hydroxy-tetrahydrodipicolinate synthase (4HTHDS)
   L-Aspartate 4-semialdehyde + Pyruvate <=> 4-hydroxy-tetrahydrodipicolinate + H2O + H+  (cytosol)
   Genes: 1169327.3.2300.peg or 1169327.3.2902.peg or 1169327.3.5000.peg

14. 4-hydroxy-tetrahydrodipicolinate reductase (4HTHDR)
   4-hydroxy-tetrahydrodipicolinate + H+ + NADH <=> H2O + NAD+ + 2,3,4,5-Tetrahydrodipicolinate  (cytosol)
   Genes: 1169327.3.2260.peg

15. tetrahydrodipicolinate succinylase (THDPS), EC 2.3.1.117
   H2O + Succinyl-CoA + 2,3,4,5-Tetrahydrodipicolinate => CoA + N-Succinyl-2-L-amino-6-oxoheptanedioate  (cytosol)
   Genes: 1169327.3.2415.peg

16. N-acetyl-L,L-diaminopimelate deacetylase (DAPDA), EC 3.5.1.47
   H2O + N6-Acetyl-LL-2,6-diaminoheptanedioate <=> LL-2,6-Diaminoheptanedioate + Acetate  (cytosol)
   Genes: 1169327.3.1569_17.peg

17. diaminopimelate epimerase (DAPE), EC 5.1.1.7
   LL-2,6-Diaminoheptanedioate <=> meso-2,6-Diaminoheptanedioate  (cytosol)
   Genes: WP_001160648.1 or WCG_RS17085

18. diaminopimelate decarboxylase (DAPDC), EC 4.1.1.20
   meso-2,6-Diaminoheptanedioate + H+ => CO2 + L-lysine  (cytosol)
   Genes: 1169327.3.1586_22.peg or 1169327.3.4694_21.peg

19. HMR 6975 (HMR_6975), EC 2.1.1.43
   S-Adenosyl-L-methionine + Peptidyl-L-lysine => Protein N6-Methyl-L-Lysine + S-Adenosyl-L-homocysteine  (cytosol)
   Genes: WCG_RS01835

20. S-Adenosyl-L-Methionine:Cytochrome-C-L-Lysine N6-Methyltransferase (HMR_6976), EC 2.1.1.43
   Protein N6-Methyl-L-Lysine + S-Adenosyl-L-methionine => Protein N6,N6-dimethyl-L-lysine + S-Adenosyl-L-homocysteine  (cytosol)
   Genes: WCG_RS01835

21. succinyl-diaminopimelate desuccinylase (SDPDS), EC 3.5.1.18
   H2O + N-Succinyl-LL-2,6-diaminoheptanedioate => LL-2,6-Diaminoheptanedioate + Succinate  (cytosol)
   Genes: 1169327.3.4993.peg